pyruvate fermentation to ethanol I in an organism or community that the file does not name
Subsystem of Cecum.out.p_ctg.gfa.seq.fa.len.circular.fa.085 (ParkinsonLab/ChickenGIT_modeling), a genome-scale metabolic model of an organism or community that the file does not name. It holds 19 reactions and 2 genes.

1. Acetyl-CoA:formate C-acetyltransferase, EC 2.3.1.54
   Pyruvate + CoA → Acetyl-CoA + Formate  (cytosol)
   Genes: Cecum_out_p_ctg_gfa_seq_fa_len_circular__909419_907197

2. Ethanol:NAD+ oxidoreductase, EC 1.1.1.1
   NAD + Ethanol ⇌ H+ + NADH + Acetaldehyde  (cytosol)
   Genes: Cecum_out_p_ctg_gfa_seq_fa_len_circular__919852_918704

3. Glycerol:NAD+ oxidoreductase, EC 1.1.1.1
   NAD + Glycerol ⇌ H+ + NADH + D-Glyceraldehyde  (cytosol)
   Genes: Cecum_out_p_ctg_gfa_seq_fa_len_circular__919852_918704

4. Retinol:NAD+ oxidoreductase, EC 1.1.1.1
   NAD + Retinol ⇌ H+ + NADH + Retinal  (cytosol)
   Genes: Cecum_out_p_ctg_gfa_seq_fa_len_circular__919852_918704

5. Propane-1,3-diol:NAD+ 1-oxidoreductase, EC 1.1.1.202
   H+ + NADH + Propanal ⇌ NAD + Optal  (cytosol)
   Genes: Cecum_out_p_ctg_gfa_seq_fa_len_circular__919852_918704

6. Phenylethylalcohol:NAD+ oxidoreductase, EC 1.1.1.1
   NAD + 2-phenylethanol ⇌ H+ + NADH + alpha-Tolualdehyde  (cytosol)
   Genes: Cecum_out_p_ctg_gfa_seq_fa_len_circular__919852_918704

7. 4-Hydroxyphenylethanol:NAD+ oxidoreductase, EC 1.1.1.1
   NAD + Tyrosol ⇌ H+ + NADH + 4-Hydroxyphenylacetaldehyde  (cytosol)
   Genes: Cecum_out_p_ctg_gfa_seq_fa_len_circular__919852_918704

8. rxn03282, EC 1.1.1.1
   NAD + 5beta-Cholestane-3alpha,7alpha,26-triol ⇌ H+ + NADH + 3alpha,7alpha-Dihydroxy-5beta-cholestan-26-al  (cytosol)
   Genes: Cecum_out_p_ctg_gfa_seq_fa_len_circular__919852_918704

9. 3,4-Dihydroxyphenylethyleneglycol:NAD+ oxidoreductase, EC 1.1.1.1
   NAD + 3,4-Dihydroxyphenylethyleneglycol ⇌ H+ + NADH + 3,4-Dihydroxymandelaldehyde  (cytosol)
   Genes: Cecum_out_p_ctg_gfa_seq_fa_len_circular__919852_918704

10. 3-Methylbutanol:NAD(P) oxidoreductase, EC 1.1.1.1
   NAD + Isoamyl alcohol ⇌ H+ + NADH + 3-Methylbutanal  (cytosol)
   Genes: Cecum_out_p_ctg_gfa_seq_fa_len_circular__919852_918704

11. 1-hydroxymethylnaphthalene:NAD+ oxidoreductase, EC 1.1.1.1
   NAD + 1-Naphthalenemethanol ⇌ H+ + NADH + 1-Naphthaldehyde  (cytosol)
   Genes: Cecum_out_p_ctg_gfa_seq_fa_len_circular__919852_918704

12. (2-naphthyl)methanol:NAD+ oxidoreductase, EC 1.1.1.1
   NAD + (2-Naphthyl)methanol ⇌ H+ + NADH + 2-Naphthaldehyde  (cytosol)
   Genes: Cecum_out_p_ctg_gfa_seq_fa_len_circular__919852_918704

13. propanoyl-CoA:formate C-propanoyltransferase, EC 2.3.1.54
   CoA + 2-Oxobutyrate → Formate + Propionyl-CoA  (cytosol)
   Genes: Cecum_out_p_ctg_gfa_seq_fa_len_circular__909419_907197

14. Trichloroethanol:NAD+ oxidoreductase, EC 1.1.1.1
   H+ + NADH + Chloral hydrate → H2O + NAD + Trichloroethanol  (cytosol)
   Genes: Cecum_out_p_ctg_gfa_seq_fa_len_circular__919852_918704

15. alcophosphamide:NAD+ oxidoreductase, EC 1.1.1.1
   H+ + NADH + Aldophosphamide ⇌ NAD + Alcophosphamide  (cytosol)
   Genes: Cecum_out_p_ctg_gfa_seq_fa_len_circular__919852_918704

16. 2-phenyl-1,3-propanediol monocarbamate:NAD+ oxidoreductase, EC 1.1.1.1
   NAD + 2-Phenyl-1,3-propanediol monocarbamate ⇌ H+ + NADH + 3-Carbamoyl-2-phenylpropionaldehyde  (cytosol)
   Genes: Cecum_out_p_ctg_gfa_seq_fa_len_circular__919852_918704

17. 4-hydroxy-5-phenyltetrahydro-1,3-oxazin-2-one:NAD+ oxidoreductase, EC 1.1.1.1
   NAD + 4-Hydroxy-5-phenyltetrahydro-1,3-oxazin-2-one ⇌ H+ + NADH + 5-Phenyl-1,3-oxazinane-2,4-dione  (cytosol)
   Genes: Cecum_out_p_ctg_gfa_seq_fa_len_circular__919852_918704

18. trans-3-Chloro-2-propene-1-ol:NAD+ oxidoreductase, EC 1.1.1.1
   NAD + trans-3-Chloro-2-propene-1-ol ⇌ H+ + NADH + 3-Chloroallyl aldehyde  (cytosol)
   Genes: Cecum_out_p_ctg_gfa_seq_fa_len_circular__919852_918704

19. cis-3-Chloro-2-propene-1-ol:NAD+ oxidoreductase, EC 1.1.1.1
   NAD + cis-3-Chloro-2-propene-1-ol ⇌ H+ + NADH + cis-3-Chloroallyl aldehyde  (cytosol)
   Genes: Cecum_out_p_ctg_gfa_seq_fa_len_circular__919852_918704

Genes: Cecum_out_p_ctg_gfa_seq_fa_len_circular__909419_907197, Cecum_out_p_ctg_gfa_seq_fa_len_circular__919852_918704